Glycerolipid metabolism in Homo sapiens (part 1 of 2)
Subsystem of ecModel_batch (SysBioChalmers/EnzymeConstrained_humanModels), a genome-scale metabolic model of Homo sapiens. It holds 361 reactions and 43 genes.

1. (arm)
   glycerol + NADP+ → pmet_HMR_0458  (mitochondria)
   Genes: AKR1B1 or AKR1A1 or ADH5 or AKR1B10

2. (No1)
   1.9425e-06 prot_P15121 [extracellular] + pmet_HMR_0458 [mitochondria] → glyceraldehyde [mitochondria] + H+ [mitochondria] + NADPH [mitochondria]
   Genes: AKR1B1

3. (arm)
   glyceraldehyde + H2O + NAD+ → pmet_HMR_0459  (mitochondria)
   Genes: ALDH3A2 or ALDH2 or ALDH1B1 or ALDH9A1 or ALDH7A1

4. (No1)
   7.9365e-05 prot_P51648 [extracellular] + pmet_HMR_0459 [mitochondria] → glycerate [mitochondria] + 2 H+ [mitochondria] + NADH [mitochondria]
   Genes: ALDH3A2

5. (No2)
   7.9365e-05 prot_P05091 [extracellular] + pmet_HMR_0459 [mitochondria] → glycerate [mitochondria] + 2 H+ [mitochondria] + NADH [mitochondria]
   Genes: ALDH2

6. (No3)
   7.9365e-05 prot_P30837 [extracellular] + pmet_HMR_0459 [mitochondria] → glycerate [mitochondria] + 2 H+ [mitochondria] + NADH [mitochondria]
   Genes: ALDH1B1

7. (No4)
   7.9365e-05 prot_P49189 [extracellular] + pmet_HMR_0459 [mitochondria] → glycerate [mitochondria] + 2 H+ [mitochondria] + NADH [mitochondria]
   Genes: ALDH9A1

8. (No5)
   7.9365e-05 prot_P49419 [extracellular] + pmet_HMR_0459 [mitochondria] → glycerate [mitochondria] + 2 H+ [mitochondria] + NADH [mitochondria]
   Genes: ALDH7A1

9. (No2)
   0.0098155 prot_P14550 [extracellular] + pmet_HMR_0458 [mitochondria] → glyceraldehyde [mitochondria] + H+ [mitochondria] + NADPH [mitochondria]
   Genes: AKR1A1

10. (No3)
   9.812e-07 prot_P11766 [extracellular] + pmet_HMR_0458 [mitochondria] → glyceraldehyde [mitochondria] + H+ [mitochondria] + NADPH [mitochondria]
   Genes: ADH5

11. (No4)
   1.1067e-06 prot_O60218 [extracellular] + pmet_HMR_0458 [mitochondria] → glyceraldehyde [mitochondria] + H+ [mitochondria] + NADPH [mitochondria]
   Genes: AKR1B10

12. (arm)
   lauroyl-CoA + sn-glycerol-3-phosphate → pmet_HMR_0486  (cytosol)
   Genes: GPAM or GPAT3 or GPAT4 or GPAT2

13. (No1)
   pmet_HMR_0486 [cytosol] + 0.0030259 prot_Q9HCL2 [extracellular] → 1-acylglycerol-3P-laur [cytosol] + CoA [cytosol]
   Genes: GPAM

14. (No2)
   pmet_HMR_0486 [cytosol] + 0.0030259 prot_Q53EU6 [extracellular] → 1-acylglycerol-3P-laur [cytosol] + CoA [cytosol]
   Genes: GPAT3

15. (No3)
   pmet_HMR_0486 [cytosol] + 0.0030259 prot_Q86UL3 [extracellular] → 1-acylglycerol-3P-laur [cytosol] + CoA [cytosol]
   Genes: GPAT4

16. (No4)
   pmet_HMR_0486 [cytosol] + 0.0030259 prot_Q6NUI2 [extracellular] → 1-acylglycerol-3P-laur [cytosol] + CoA [cytosol]
   Genes: GPAT2

17. (arm)
   sn-glycerol-3-phosphate + tridecanoyl-CoA → pmet_HMR_0487  (cytosol)
   Genes: GPAM or GPAT3 or GPAT4 or GPAT2

18. (No1)
   0.0030259 prot_Q9HCL2 [extracellular] + pmet_HMR_0487 [cytosol] → 1-acylglycerol-3P-tridec [cytosol] + CoA [cytosol]
   Genes: GPAM

19. (No2)
   0.0030259 prot_Q53EU6 [extracellular] + pmet_HMR_0487 [cytosol] → 1-acylglycerol-3P-tridec [cytosol] + CoA [cytosol]
   Genes: GPAT3

20. (No3)
   0.0030259 prot_Q86UL3 [extracellular] + pmet_HMR_0487 [cytosol] → 1-acylglycerol-3P-tridec [cytosol] + CoA [cytosol]
   Genes: GPAT4

21. (No4)
   0.0030259 prot_Q6NUI2 [extracellular] + pmet_HMR_0487 [cytosol] → 1-acylglycerol-3P-tridec [cytosol] + CoA [cytosol]
   Genes: GPAT2

22. (arm)
   myristoyl-CoA + sn-glycerol-3-phosphate → pmet_HMR_0488  (cytosol)
   Genes: GPAM or GPAT3 or GPAT4 or GPAT2

23. (No1)
   0.0030259 prot_Q9HCL2 [extracellular] + pmet_HMR_0488 [cytosol] → 1-acylglycerol-3P-myrist [cytosol] + CoA [cytosol]
   Genes: GPAM

24. (No2)
   0.0030259 prot_Q53EU6 [extracellular] + pmet_HMR_0488 [cytosol] → 1-acylglycerol-3P-myrist [cytosol] + CoA [cytosol]
   Genes: GPAT3

25. (No3)
   0.0030259 prot_Q86UL3 [extracellular] + pmet_HMR_0488 [cytosol] → 1-acylglycerol-3P-myrist [cytosol] + CoA [cytosol]
   Genes: GPAT4

26. (No4)
   0.0030259 prot_Q6NUI2 [extracellular] + pmet_HMR_0488 [cytosol] → 1-acylglycerol-3P-myrist [cytosol] + CoA [cytosol]
   Genes: GPAT2

27. (arm)
   (9E)-tetradecenoyl-CoA + sn-glycerol-3-phosphate → pmet_HMR_0489  (cytosol)
   Genes: GPAM or GPAT3 or GPAT4 or GPAT2

28. (No1)
   0.0030259 prot_Q9HCL2 [extracellular] + pmet_HMR_0489 [cytosol] → 1-acylglycerol-3P-9-tetrade [cytosol] + CoA [cytosol]
   Genes: GPAM

29. (No2)
   0.0030259 prot_Q53EU6 [extracellular] + pmet_HMR_0489 [cytosol] → 1-acylglycerol-3P-9-tetrade [cytosol] + CoA [cytosol]
   Genes: GPAT3

30. (No3)
   0.0030259 prot_Q86UL3 [extracellular] + pmet_HMR_0489 [cytosol] → 1-acylglycerol-3P-9-tetrade [cytosol] + CoA [cytosol]
   Genes: GPAT4

31. (No4)
   0.0030259 prot_Q6NUI2 [extracellular] + pmet_HMR_0489 [cytosol] → 1-acylglycerol-3P-9-tetrade [cytosol] + CoA [cytosol]
   Genes: GPAT2

32. (arm)
   (7Z)-tetradecenoyl-CoA + 2 H+ + sn-glycerol-3-phosphate → pmet_HMR_0490  (cytosol)
   Genes: GPAM or GPAT3 or GPAT4 or GPAT2

33. (No1)
   0.0030259 prot_Q9HCL2 [extracellular] + pmet_HMR_0490 [cytosol] → 1-acylglycerol-3P-7-tetrade [cytosol] + CoA [cytosol]
   Genes: GPAM

34. (No2)
   0.0030259 prot_Q53EU6 [extracellular] + pmet_HMR_0490 [cytosol] → 1-acylglycerol-3P-7-tetrade [cytosol] + CoA [cytosol]
   Genes: GPAT3

35. (No3)
   0.0030259 prot_Q86UL3 [extracellular] + pmet_HMR_0490 [cytosol] → 1-acylglycerol-3P-7-tetrade [cytosol] + CoA [cytosol]
   Genes: GPAT4

36. (No4)
   0.0030259 prot_Q6NUI2 [extracellular] + pmet_HMR_0490 [cytosol] → 1-acylglycerol-3P-7-tetrade [cytosol] + CoA [cytosol]
   Genes: GPAT2

37. (arm)
   5-tetradecenoyl-CoA + sn-glycerol-3-phosphate → pmet_HMR_0491  (cytosol)
   Genes: GPAM or GPAT3 or GPAT4 or GPAT2

38. (No1)
   0.0030259 prot_Q9HCL2 [extracellular] + pmet_HMR_0491 [cytosol] → 1-acylglycerol-3P-5-tetrade [cytosol] + CoA [cytosol]
   Genes: GPAM

39. (No2)
   0.0030259 prot_Q53EU6 [extracellular] + pmet_HMR_0491 [cytosol] → 1-acylglycerol-3P-5-tetrade [cytosol] + CoA [cytosol]
   Genes: GPAT3

40. (No3)
   0.0030259 prot_Q86UL3 [extracellular] + pmet_HMR_0491 [cytosol] → 1-acylglycerol-3P-5-tetrade [cytosol] + CoA [cytosol]
   Genes: GPAT4

41. (No4)
   0.0030259 prot_Q6NUI2 [extracellular] + pmet_HMR_0491 [cytosol] → 1-acylglycerol-3P-5-tetrade [cytosol] + CoA [cytosol]
   Genes: GPAT2

42. (arm)
   pentadecanoyl-CoA + sn-glycerol-3-phosphate → pmet_HMR_0492  (cytosol)
   Genes: GPAM or GPAT3 or GPAT4 or GPAT2

43. (No1)
   0.0030259 prot_Q9HCL2 [extracellular] + pmet_HMR_0492 [cytosol] → 1-acylglycerol-3P-pentade [cytosol] + CoA [cytosol]
   Genes: GPAM

44. (No2)
   0.0030259 prot_Q53EU6 [extracellular] + pmet_HMR_0492 [cytosol] → 1-acylglycerol-3P-pentade [cytosol] + CoA [cytosol]
   Genes: GPAT3

45. (No3)
   0.0030259 prot_Q86UL3 [extracellular] + pmet_HMR_0492 [cytosol] → 1-acylglycerol-3P-pentade [cytosol] + CoA [cytosol]
   Genes: GPAT4

46. (No4)
   0.0030259 prot_Q6NUI2 [extracellular] + pmet_HMR_0492 [cytosol] → 1-acylglycerol-3P-pentade [cytosol] + CoA [cytosol]
   Genes: GPAT2

47. (arm)
   palmitoyl-CoA + sn-glycerol-3-phosphate → pmet_HMR_0493  (cytosol)
   Genes: GPAM or GPAT3 or GPAT4 or GPAT2

48. (No1)
   0.0030259 prot_Q9HCL2 [extracellular] + pmet_HMR_0493 [cytosol] → 1-acylglycerol-3P-palm [cytosol] + CoA [cytosol]
   Genes: GPAM

49. (No2)
   0.0030259 prot_Q53EU6 [extracellular] + pmet_HMR_0493 [cytosol] → 1-acylglycerol-3P-palm [cytosol] + CoA [cytosol]
   Genes: GPAT3

50. (No3)
   0.0030259 prot_Q86UL3 [extracellular] + pmet_HMR_0493 [cytosol] → 1-acylglycerol-3P-palm [cytosol] + CoA [cytosol]
   Genes: GPAT4

51. (No4)
   0.0030259 prot_Q6NUI2 [extracellular] + pmet_HMR_0493 [cytosol] → 1-acylglycerol-3P-palm [cytosol] + CoA [cytosol]
   Genes: GPAT2

52. (arm)
   palmitoleoyl-CoA + sn-glycerol-3-phosphate → pmet_HMR_0494  (cytosol)
   Genes: GPAM or GPAT3 or GPAT4 or GPAT2

53. (No1)
   0.0030259 prot_Q9HCL2 [extracellular] + pmet_HMR_0494 [cytosol] → 1-acylglycerol-3P-palmn [cytosol] + CoA [cytosol]
   Genes: GPAM

54. (No2)
   0.0030259 prot_Q53EU6 [extracellular] + pmet_HMR_0494 [cytosol] → 1-acylglycerol-3P-palmn [cytosol] + CoA [cytosol]
   Genes: GPAT3

55. (No3)
   0.0030259 prot_Q86UL3 [extracellular] + pmet_HMR_0494 [cytosol] → 1-acylglycerol-3P-palmn [cytosol] + CoA [cytosol]
   Genes: GPAT4

56. (No4)
   0.0030259 prot_Q6NUI2 [extracellular] + pmet_HMR_0494 [cytosol] → 1-acylglycerol-3P-palmn [cytosol] + CoA [cytosol]
   Genes: GPAT2

57. (arm)
   7-hexadecenoyl-CoA + sn-glycerol-3-phosphate → pmet_HMR_0495  (cytosol)
   Genes: GPAM or GPAT3 or GPAT4 or GPAT2

58. (No1)
   0.0030259 prot_Q9HCL2 [extracellular] + pmet_HMR_0495 [cytosol] → 1-acylglycerol-3P-7-hexade [cytosol] + CoA [cytosol]
   Genes: GPAM

59. (No2)
   0.0030259 prot_Q53EU6 [extracellular] + pmet_HMR_0495 [cytosol] → 1-acylglycerol-3P-7-hexade [cytosol] + CoA [cytosol]
   Genes: GPAT3

60. (No3)
   0.0030259 prot_Q86UL3 [extracellular] + pmet_HMR_0495 [cytosol] → 1-acylglycerol-3P-7-hexade [cytosol] + CoA [cytosol]
   Genes: GPAT4

61. (No4)
   0.0030259 prot_Q6NUI2 [extracellular] + pmet_HMR_0495 [cytosol] → 1-acylglycerol-3P-7-hexade [cytosol] + CoA [cytosol]
   Genes: GPAT2

62. (arm)
   heptadecanoyl-CoA + sn-glycerol-3-phosphate → pmet_HMR_0496  (cytosol)
   Genes: GPAM or GPAT3 or GPAT4 or GPAT2

63. (No1)
   0.0030259 prot_Q9HCL2 [extracellular] + pmet_HMR_0496 [cytosol] → 1-acylglycerol-3P-heptade [cytosol] + CoA [cytosol]
   Genes: GPAM

64. (No2)
   0.0030259 prot_Q53EU6 [extracellular] + pmet_HMR_0496 [cytosol] → 1-acylglycerol-3P-heptade [cytosol] + CoA [cytosol]
   Genes: GPAT3

65. (No3)
   0.0030259 prot_Q86UL3 [extracellular] + pmet_HMR_0496 [cytosol] → 1-acylglycerol-3P-heptade [cytosol] + CoA [cytosol]
   Genes: GPAT4

66. (No4)
   0.0030259 prot_Q6NUI2 [extracellular] + pmet_HMR_0496 [cytosol] → 1-acylglycerol-3P-heptade [cytosol] + CoA [cytosol]
   Genes: GPAT2

67. (arm)
   (10Z)-heptadecenoyl-CoA + sn-glycerol-3-phosphate → pmet_HMR_0497  (cytosol)
   Genes: GPAM or GPAT3 or GPAT4 or GPAT2

68. (No1)
   0.0030259 prot_Q9HCL2 [extracellular] + pmet_HMR_0497 [cytosol] → 1-acylglycerol-3P-10-heptade [cytosol] + CoA [cytosol]
   Genes: GPAM

69. (No2)
   0.0030259 prot_Q53EU6 [extracellular] + pmet_HMR_0497 [cytosol] → 1-acylglycerol-3P-10-heptade [cytosol] + CoA [cytosol]
   Genes: GPAT3

70. (No3)
   0.0030259 prot_Q86UL3 [extracellular] + pmet_HMR_0497 [cytosol] → 1-acylglycerol-3P-10-heptade [cytosol] + CoA [cytosol]
   Genes: GPAT4

71. (No4)
   0.0030259 prot_Q6NUI2 [extracellular] + pmet_HMR_0497 [cytosol] → 1-acylglycerol-3P-10-heptade [cytosol] + CoA [cytosol]
   Genes: GPAT2

72. (arm)
   9-heptadecenoyl-CoA + sn-glycerol-3-phosphate → pmet_HMR_0498  (cytosol)
   Genes: GPAM or GPAT3 or GPAT4 or GPAT2

73. (No1)
   0.0030259 prot_Q9HCL2 [extracellular] + pmet_HMR_0498 [cytosol] → 1-acylglycerol-3P-9-heptade [cytosol] + CoA [cytosol]
   Genes: GPAM

74. (No2)
   0.0030259 prot_Q53EU6 [extracellular] + pmet_HMR_0498 [cytosol] → 1-acylglycerol-3P-9-heptade [cytosol] + CoA [cytosol]
   Genes: GPAT3

75. (No3)
   0.0030259 prot_Q86UL3 [extracellular] + pmet_HMR_0498 [cytosol] → 1-acylglycerol-3P-9-heptade [cytosol] + CoA [cytosol]
   Genes: GPAT4

76. (No4)
   0.0030259 prot_Q6NUI2 [extracellular] + pmet_HMR_0498 [cytosol] → 1-acylglycerol-3P-9-heptade [cytosol] + CoA [cytosol]
   Genes: GPAT2

77. (arm)
   sn-glycerol-3-phosphate + stearoyl-CoA → pmet_HMR_0499  (cytosol)
   Genes: GPAM or GPAT3 or GPAT4 or GPAT2

78. (No1)
   0.0030259 prot_Q9HCL2 [extracellular] + pmet_HMR_0499 [cytosol] → 1-acylglycerol-3P-stea [cytosol] + CoA [cytosol]
   Genes: GPAM

79. (No2)
   0.0030259 prot_Q53EU6 [extracellular] + pmet_HMR_0499 [cytosol] → 1-acylglycerol-3P-stea [cytosol] + CoA [cytosol]
   Genes: GPAT3

80. (No3)
   0.0030259 prot_Q86UL3 [extracellular] + pmet_HMR_0499 [cytosol] → 1-acylglycerol-3P-stea [cytosol] + CoA [cytosol]
   Genes: GPAT4

81. (No4)
   0.0030259 prot_Q6NUI2 [extracellular] + pmet_HMR_0499 [cytosol] → 1-acylglycerol-3P-stea [cytosol] + CoA [cytosol]
   Genes: GPAT2

82. (arm)
   (13Z)-octadecenoyl-CoA + sn-glycerol-3-phosphate → pmet_HMR_0500  (cytosol)
   Genes: GPAM or GPAT3 or GPAT4 or GPAT2

83. (No1)
   0.0030259 prot_Q9HCL2 [extracellular] + pmet_HMR_0500 [cytosol] → 1-acylglycerol-3P-13-octade [cytosol] + CoA [cytosol]
   Genes: GPAM

84. (No2)
   0.0030259 prot_Q53EU6 [extracellular] + pmet_HMR_0500 [cytosol] → 1-acylglycerol-3P-13-octade [cytosol] + CoA [cytosol]
   Genes: GPAT3

85. (No3)
   0.0030259 prot_Q86UL3 [extracellular] + pmet_HMR_0500 [cytosol] → 1-acylglycerol-3P-13-octade [cytosol] + CoA [cytosol]
   Genes: GPAT4

86. (No4)
   0.0030259 prot_Q6NUI2 [extracellular] + pmet_HMR_0500 [cytosol] → 1-acylglycerol-3P-13-octade [cytosol] + CoA [cytosol]
   Genes: GPAT2

87. (arm)
   cis-vaccenoyl-CoA + sn-glycerol-3-phosphate → pmet_HMR_0501  (cytosol)
   Genes: GPAM or GPAT3 or GPAT4 or GPAT2

88. (No1)
   0.0030259 prot_Q9HCL2 [extracellular] + pmet_HMR_0501 [cytosol] → 1-acylglycerol-3P-cis-vac [cytosol] + CoA [cytosol]
   Genes: GPAM

89. (No2)
   0.0030259 prot_Q53EU6 [extracellular] + pmet_HMR_0501 [cytosol] → 1-acylglycerol-3P-cis-vac [cytosol] + CoA [cytosol]
   Genes: GPAT3

90. (No3)
   0.0030259 prot_Q86UL3 [extracellular] + pmet_HMR_0501 [cytosol] → 1-acylglycerol-3P-cis-vac [cytosol] + CoA [cytosol]
   Genes: GPAT4

91. (No4)
   0.0030259 prot_Q6NUI2 [extracellular] + pmet_HMR_0501 [cytosol] → 1-acylglycerol-3P-cis-vac [cytosol] + CoA [cytosol]
   Genes: GPAT2

92. (arm)
   oleoyl-CoA + sn-glycerol-3-phosphate → pmet_HMR_0502  (cytosol)
   Genes: GPAM or GPAT3 or GPAT4 or GPAT2

93. (No1)
   0.0030259 prot_Q9HCL2 [extracellular] + pmet_HMR_0502 [cytosol] → 1-acylglycerol-3P-ol [cytosol] + CoA [cytosol]
   Genes: GPAM

94. (No2)
   0.0030259 prot_Q53EU6 [extracellular] + pmet_HMR_0502 [cytosol] → 1-acylglycerol-3P-ol [cytosol] + CoA [cytosol]
   Genes: GPAT3

95. (No3)
   0.0030259 prot_Q86UL3 [extracellular] + pmet_HMR_0502 [cytosol] → 1-acylglycerol-3P-ol [cytosol] + CoA [cytosol]
   Genes: GPAT4

96. (No4)
   0.0030259 prot_Q6NUI2 [extracellular] + pmet_HMR_0502 [cytosol] → 1-acylglycerol-3P-ol [cytosol] + CoA [cytosol]
   Genes: GPAT2

97. (arm)
   (9E)-octadecenoyl-CoA + sn-glycerol-3-phosphate → pmet_HMR_0503  (cytosol)
   Genes: GPAM or GPAT3 or GPAT4 or GPAT2

98. (No1)
   0.0030259 prot_Q9HCL2 [extracellular] + pmet_HMR_0503 [cytosol] → 1-acylglycerol-3P-9-octade [cytosol] + CoA [cytosol]
   Genes: GPAM

99. (No2)
   0.0030259 prot_Q53EU6 [extracellular] + pmet_HMR_0503 [cytosol] → 1-acylglycerol-3P-9-octade [cytosol] + CoA [cytosol]
   Genes: GPAT3

100. (No3)
   0.0030259 prot_Q86UL3 [extracellular] + pmet_HMR_0503 [cytosol] → 1-acylglycerol-3P-9-octade [cytosol] + CoA [cytosol]
   Genes: GPAT4

101. (No4)
   0.0030259 prot_Q6NUI2 [extracellular] + pmet_HMR_0503 [cytosol] → 1-acylglycerol-3P-9-octade [cytosol] + CoA [cytosol]
   Genes: GPAT2

102. (arm)
   (7Z)-octadecenoyl-CoA + sn-glycerol-3-phosphate → pmet_HMR_0504  (cytosol)
   Genes: GPAM or GPAT3 or GPAT4 or GPAT2

103. (No1)
   0.0030259 prot_Q9HCL2 [extracellular] + pmet_HMR_0504 [cytosol] → 1-acylglycerol-3P-7-octade [cytosol] + CoA [cytosol]
   Genes: GPAM

104. (No2)
   0.0030259 prot_Q53EU6 [extracellular] + pmet_HMR_0504 [cytosol] → 1-acylglycerol-3P-7-octade [cytosol] + CoA [cytosol]
   Genes: GPAT3

105. (No3)
   0.0030259 prot_Q86UL3 [extracellular] + pmet_HMR_0504 [cytosol] → 1-acylglycerol-3P-7-octade [cytosol] + CoA [cytosol]
   Genes: GPAT4

106. (No4)
   0.0030259 prot_Q6NUI2 [extracellular] + pmet_HMR_0504 [cytosol] → 1-acylglycerol-3P-7-octade [cytosol] + CoA [cytosol]
   Genes: GPAT2

107. (arm)
   (6Z,9Z)-octadecadienoyl-CoA + sn-glycerol-3-phosphate → pmet_HMR_0505  (cytosol)
   Genes: GPAM or GPAT3 or GPAT4 or GPAT2

108. (No1)
   0.0030259 prot_Q9HCL2 [extracellular] + pmet_HMR_0505 [cytosol] → 1-acylglycerol-3P-6,9-octa [cytosol] + CoA [cytosol]
   Genes: GPAM

109. (No2)
   0.0030259 prot_Q53EU6 [extracellular] + pmet_HMR_0505 [cytosol] → 1-acylglycerol-3P-6,9-octa [cytosol] + CoA [cytosol]
   Genes: GPAT3

110. (No3)
   0.0030259 prot_Q86UL3 [extracellular] + pmet_HMR_0505 [cytosol] → 1-acylglycerol-3P-6,9-octa [cytosol] + CoA [cytosol]
   Genes: GPAT4

111. (No4)
   0.0030259 prot_Q6NUI2 [extracellular] + pmet_HMR_0505 [cytosol] → 1-acylglycerol-3P-6,9-octa [cytosol] + CoA [cytosol]
   Genes: GPAT2

112. (arm)
   nonadecanoyl-CoA + sn-glycerol-3-phosphate → pmet_HMR_0506  (cytosol)
   Genes: GPAM or GPAT3 or GPAT4 or GPAT2

113. (No1)
   0.0030259 prot_Q9HCL2 [extracellular] + pmet_HMR_0506 [cytosol] → 1-acylglycerol-3P-nanode [cytosol] + CoA [cytosol]
   Genes: GPAM

114. (No2)
   0.0030259 prot_Q53EU6 [extracellular] + pmet_HMR_0506 [cytosol] → 1-acylglycerol-3P-nanode [cytosol] + CoA [cytosol]
   Genes: GPAT3

115. (No3)
   0.0030259 prot_Q86UL3 [extracellular] + pmet_HMR_0506 [cytosol] → 1-acylglycerol-3P-nanode [cytosol] + CoA [cytosol]
   Genes: GPAT4

116. (No4)
   0.0030259 prot_Q6NUI2 [extracellular] + pmet_HMR_0506 [cytosol] → 1-acylglycerol-3P-nanode [cytosol] + CoA [cytosol]
   Genes: GPAT2

117. (arm)
   eicosanoyl-CoA + sn-glycerol-3-phosphate → pmet_HMR_0507  (cytosol)
   Genes: GPAM or GPAT3 or GPAT4 or GPAT2

118. (No1)
   0.0030259 prot_Q9HCL2 [extracellular] + pmet_HMR_0507 [cytosol] → 1-acylglycerol-3P-eico [cytosol] + CoA [cytosol]
   Genes: GPAM

119. (No2)
   0.0030259 prot_Q53EU6 [extracellular] + pmet_HMR_0507 [cytosol] → 1-acylglycerol-3P-eico [cytosol] + CoA [cytosol]
   Genes: GPAT3

120. (No3)
   0.0030259 prot_Q86UL3 [extracellular] + pmet_HMR_0507 [cytosol] → 1-acylglycerol-3P-eico [cytosol] + CoA [cytosol]
   Genes: GPAT4

121. (No4)
   0.0030259 prot_Q6NUI2 [extracellular] + pmet_HMR_0507 [cytosol] → 1-acylglycerol-3P-eico [cytosol] + CoA [cytosol]
   Genes: GPAT2

122. (arm)
   (13Z)-eicosenoyl-CoA + sn-glycerol-3-phosphate → pmet_HMR_0508  (cytosol)
   Genes: GPAM or GPAT3 or GPAT4 or GPAT2

123. (No1)
   0.0030259 prot_Q9HCL2 [extracellular] + pmet_HMR_0508 [cytosol] → 1-acylglycerol-3P-13-eicose [cytosol] + CoA [cytosol]
   Genes: GPAM

124. (No2)
   0.0030259 prot_Q53EU6 [extracellular] + pmet_HMR_0508 [cytosol] → 1-acylglycerol-3P-13-eicose [cytosol] + CoA [cytosol]
   Genes: GPAT3

125. (No3)
   0.0030259 prot_Q86UL3 [extracellular] + pmet_HMR_0508 [cytosol] → 1-acylglycerol-3P-13-eicose [cytosol] + CoA [cytosol]
   Genes: GPAT4

126. (No4)
   0.0030259 prot_Q6NUI2 [extracellular] + pmet_HMR_0508 [cytosol] → 1-acylglycerol-3P-13-eicose [cytosol] + CoA [cytosol]
   Genes: GPAT2

127. (arm)
   (11Z)-eicosenoyl-CoA + sn-glycerol-3-phosphate → pmet_HMR_0509  (cytosol)
   Genes: GPAM or GPAT3 or GPAT4 or GPAT2

128. (No1)
   0.0030259 prot_Q9HCL2 [extracellular] + pmet_HMR_0509 [cytosol] → 1-acylglycerol-3P-11-eico [cytosol] + CoA [cytosol]
   Genes: GPAM

129. (No2)
   0.0030259 prot_Q53EU6 [extracellular] + pmet_HMR_0509 [cytosol] → 1-acylglycerol-3P-11-eico [cytosol] + CoA [cytosol]
   Genes: GPAT3

130. (No3)
   0.0030259 prot_Q86UL3 [extracellular] + pmet_HMR_0509 [cytosol] → 1-acylglycerol-3P-11-eico [cytosol] + CoA [cytosol]
   Genes: GPAT4

131. (No4)
   0.0030259 prot_Q6NUI2 [extracellular] + pmet_HMR_0509 [cytosol] → 1-acylglycerol-3P-11-eico [cytosol] + CoA [cytosol]
   Genes: GPAT2

132. (arm)
   9-eicosenoyl-CoA + sn-glycerol-3-phosphate → pmet_HMR_0510  (cytosol)
   Genes: GPAM or GPAT3 or GPAT4 or GPAT2

133. (No1)
   0.0030259 prot_Q9HCL2 [extracellular] + pmet_HMR_0510 [cytosol] → 1-acylglycerol-3P-9-eicose [cytosol] + CoA [cytosol]
   Genes: GPAM

134. (No2)
   0.0030259 prot_Q53EU6 [extracellular] + pmet_HMR_0510 [cytosol] → 1-acylglycerol-3P-9-eicose [cytosol] + CoA [cytosol]
   Genes: GPAT3

135. (No3)
   0.0030259 prot_Q86UL3 [extracellular] + pmet_HMR_0510 [cytosol] → 1-acylglycerol-3P-9-eicose [cytosol] + CoA [cytosol]
   Genes: GPAT4

136. (No4)
   0.0030259 prot_Q6NUI2 [extracellular] + pmet_HMR_0510 [cytosol] → 1-acylglycerol-3P-9-eicose [cytosol] + CoA [cytosol]
   Genes: GPAT2

137. (arm)
   (8Z,11Z)-eicosadienoyl-CoA + sn-glycerol-3-phosphate → pmet_HMR_0511  (cytosol)
   Genes: GPAM or GPAT3 or GPAT4 or GPAT2

138. (No1)
   0.0030259 prot_Q9HCL2 [extracellular] + pmet_HMR_0511 [cytosol] → 1-acylglycerol-3P-8,11-eico [cytosol] + CoA [cytosol]
   Genes: GPAM

139. (No2)
   0.0030259 prot_Q53EU6 [extracellular] + pmet_HMR_0511 [cytosol] → 1-acylglycerol-3P-8,11-eico [cytosol] + CoA [cytosol]
   Genes: GPAT3

140. (No3)
   0.0030259 prot_Q86UL3 [extracellular] + pmet_HMR_0511 [cytosol] → 1-acylglycerol-3P-8,11-eico [cytosol] + CoA [cytosol]
   Genes: GPAT4

141. (No4)
   0.0030259 prot_Q6NUI2 [extracellular] + pmet_HMR_0511 [cytosol] → 1-acylglycerol-3P-8,11-eico [cytosol] + CoA [cytosol]
   Genes: GPAT2

142. (arm)
   (5Z,8Z,11Z)-eicosatrienoyl-CoA + sn-glycerol-3-phosphate → pmet_HMR_0512  (cytosol)
   Genes: GPAM or GPAT3 or GPAT4 or GPAT2

143. (No1)
   0.0030259 prot_Q9HCL2 [extracellular] + pmet_HMR_0512 [cytosol] → 1-acylglycerol-3P-5,8,11-eico [cytosol] + CoA [cytosol]
   Genes: GPAM

144. (No2)
   0.0030259 prot_Q53EU6 [extracellular] + pmet_HMR_0512 [cytosol] → 1-acylglycerol-3P-5,8,11-eico [cytosol] + CoA [cytosol]
   Genes: GPAT3

145. (No3)
   0.0030259 prot_Q86UL3 [extracellular] + pmet_HMR_0512 [cytosol] → 1-acylglycerol-3P-5,8,11-eico [cytosol] + CoA [cytosol]
   Genes: GPAT4

146. (No4)
   0.0030259 prot_Q6NUI2 [extracellular] + pmet_HMR_0512 [cytosol] → 1-acylglycerol-3P-5,8,11-eico [cytosol] + CoA [cytosol]
   Genes: GPAT2

147. (arm)
   heneicosanoyl-CoA + sn-glycerol-3-phosphate → pmet_HMR_0513  (cytosol)
   Genes: GPAM or GPAT3 or GPAT4 or GPAT2

148. (No1)
   0.0030259 prot_Q9HCL2 [extracellular] + pmet_HMR_0513 [cytosol] → 1-acylglycerol-3P-heneico [cytosol] + CoA [cytosol]
   Genes: GPAM

149. (No2)
   0.0030259 prot_Q53EU6 [extracellular] + pmet_HMR_0513 [cytosol] → 1-acylglycerol-3P-heneico [cytosol] + CoA [cytosol]
   Genes: GPAT3

150. (No3)
   0.0030259 prot_Q86UL3 [extracellular] + pmet_HMR_0513 [cytosol] → 1-acylglycerol-3P-heneico [cytosol] + CoA [cytosol]
   Genes: GPAT4

151. (No4)
   0.0030259 prot_Q6NUI2 [extracellular] + pmet_HMR_0513 [cytosol] → 1-acylglycerol-3P-heneico [cytosol] + CoA [cytosol]
   Genes: GPAT2

152. (arm)
   docosanoyl-CoA + sn-glycerol-3-phosphate → pmet_HMR_0514  (cytosol)
   Genes: GPAM or GPAT3 or GPAT4 or GPAT2

153. (No1)
   0.0030259 prot_Q9HCL2 [extracellular] + pmet_HMR_0514 [cytosol] → 1-acylglycerol-3P-docosa [cytosol] + CoA [cytosol]
   Genes: GPAM

154. (No2)
   0.0030259 prot_Q53EU6 [extracellular] + pmet_HMR_0514 [cytosol] → 1-acylglycerol-3P-docosa [cytosol] + CoA [cytosol]
   Genes: GPAT3

155. (No3)
   0.0030259 prot_Q86UL3 [extracellular] + pmet_HMR_0514 [cytosol] → 1-acylglycerol-3P-docosa [cytosol] + CoA [cytosol]
   Genes: GPAT4

156. (No4)
   0.0030259 prot_Q6NUI2 [extracellular] + pmet_HMR_0514 [cytosol] → 1-acylglycerol-3P-docosa [cytosol] + CoA [cytosol]
   Genes: GPAT2

157. (arm)
   (13Z)-docosenoyl-CoA + sn-glycerol-3-phosphate → pmet_HMR_0515  (cytosol)
   Genes: GPAM or GPAT3 or GPAT4 or GPAT2

158. (No1)
   0.0030259 prot_Q9HCL2 [extracellular] + pmet_HMR_0515 [cytosol] → 1-acylglycerol-3P-13-docose [cytosol] + CoA [cytosol]
   Genes: GPAM

159. (No2)
   0.0030259 prot_Q53EU6 [extracellular] + pmet_HMR_0515 [cytosol] → 1-acylglycerol-3P-13-docose [cytosol] + CoA [cytosol]
   Genes: GPAT3

160. (No3)
   0.0030259 prot_Q86UL3 [extracellular] + pmet_HMR_0515 [cytosol] → 1-acylglycerol-3P-13-docose [cytosol] + CoA [cytosol]
   Genes: GPAT4

161. (No4)
   0.0030259 prot_Q6NUI2 [extracellular] + pmet_HMR_0515 [cytosol] → 1-acylglycerol-3P-13-docose [cytosol] + CoA [cytosol]
   Genes: GPAT2

162. (arm)
   (11Z)-docosenoyl-CoA + sn-glycerol-3-phosphate → pmet_HMR_0516  (cytosol)
   Genes: GPAM or GPAT3 or GPAT4 or GPAT2

163. (No1)
   0.0030259 prot_Q9HCL2 [extracellular] + pmet_HMR_0516 [cytosol] → 1-acylglycerol-3P-11-docose [cytosol] + CoA [cytosol]
   Genes: GPAM

164. (No2)
   0.0030259 prot_Q53EU6 [extracellular] + pmet_HMR_0516 [cytosol] → 1-acylglycerol-3P-11-docose [cytosol] + CoA [cytosol]
   Genes: GPAT3

165. (No3)
   0.0030259 prot_Q86UL3 [extracellular] + pmet_HMR_0516 [cytosol] → 1-acylglycerol-3P-11-docose [cytosol] + CoA [cytosol]
   Genes: GPAT4

166. (No4)
   0.0030259 prot_Q6NUI2 [extracellular] + pmet_HMR_0516 [cytosol] → 1-acylglycerol-3P-11-docose [cytosol] + CoA [cytosol]
   Genes: GPAT2

167. (arm)
   sn-glycerol-3-phosphate + tricosanoyl-CoA → pmet_HMR_0517  (cytosol)
   Genes: GPAM or GPAT3 or GPAT4 or GPAT2

168. (No1)
   0.0030259 prot_Q9HCL2 [extracellular] + pmet_HMR_0517 [cytosol] → 1-acylglycerol-3P-trico [cytosol] + CoA [cytosol]
   Genes: GPAM

169. (No2)
   0.0030259 prot_Q53EU6 [extracellular] + pmet_HMR_0517 [cytosol] → 1-acylglycerol-3P-trico [cytosol] + CoA [cytosol]
   Genes: GPAT3

170. (No3)
   0.0030259 prot_Q86UL3 [extracellular] + pmet_HMR_0517 [cytosol] → 1-acylglycerol-3P-trico [cytosol] + CoA [cytosol]
   Genes: GPAT4

171. (No4)
   0.0030259 prot_Q6NUI2 [extracellular] + pmet_HMR_0517 [cytosol] → 1-acylglycerol-3P-trico [cytosol] + CoA [cytosol]
   Genes: GPAT2

172. (arm)
   sn-glycerol-3-phosphate + tetracosanoyl-CoA → pmet_HMR_0518  (cytosol)
   Genes: GPAM or GPAT3 or GPAT4 or GPAT2

173. (No1)
   0.0030259 prot_Q9HCL2 [extracellular] + pmet_HMR_0518 [cytosol] → 1-acylglycerol-3P-tetraco [cytosol] + CoA [cytosol]
   Genes: GPAM

174. (No2)
   0.0030259 prot_Q53EU6 [extracellular] + pmet_HMR_0518 [cytosol] → 1-acylglycerol-3P-tetraco [cytosol] + CoA [cytosol]
   Genes: GPAT3

175. (No3)
   0.0030259 prot_Q86UL3 [extracellular] + pmet_HMR_0518 [cytosol] → 1-acylglycerol-3P-tetraco [cytosol] + CoA [cytosol]
   Genes: GPAT4

176. (No4)
   0.0030259 prot_Q6NUI2 [extracellular] + pmet_HMR_0518 [cytosol] → 1-acylglycerol-3P-tetraco [cytosol] + CoA [cytosol]
   Genes: GPAT2

177. (arm)
   (15Z)-tetracosenoyl-CoA + sn-glycerol-3-phosphate → pmet_HMR_0519  (cytosol)
   Genes: GPAM or GPAT3 or GPAT4 or GPAT2

178. (No1)
   0.0030259 prot_Q9HCL2 [extracellular] + pmet_HMR_0519 [cytosol] → 1-acylglycerol-3P-15-tetra [cytosol] + CoA [cytosol]
   Genes: GPAM

179. (No2)
   0.0030259 prot_Q53EU6 [extracellular] + pmet_HMR_0519 [cytosol] → 1-acylglycerol-3P-15-tetra [cytosol] + CoA [cytosol]
   Genes: GPAT3

180. (No3)
   0.0030259 prot_Q86UL3 [extracellular] + pmet_HMR_0519 [cytosol] → 1-acylglycerol-3P-15-tetra [cytosol] + CoA [cytosol]
   Genes: GPAT4

181. (No4)
   0.0030259 prot_Q6NUI2 [extracellular] + pmet_HMR_0519 [cytosol] → 1-acylglycerol-3P-15-tetra [cytosol] + CoA [cytosol]
   Genes: GPAT2

182. (arm)
   hexacosanoyl-CoA + sn-glycerol-3-phosphate → pmet_HMR_0520  (cytosol)
   Genes: GPAM or GPAT3 or GPAT4 or GPAT2

183. (No1)
   0.0030259 prot_Q9HCL2 [extracellular] + pmet_HMR_0520 [cytosol] → 1-acylglycerol-3P-hexacosa [cytosol] + CoA [cytosol]
   Genes: GPAM

184. (No2)
   0.0030259 prot_Q53EU6 [extracellular] + pmet_HMR_0520 [cytosol] → 1-acylglycerol-3P-hexacosa [cytosol] + CoA [cytosol]
   Genes: GPAT3

185. (No3)
   0.0030259 prot_Q86UL3 [extracellular] + pmet_HMR_0520 [cytosol] → 1-acylglycerol-3P-hexacosa [cytosol] + CoA [cytosol]
   Genes: GPAT4

186. (No4)
   0.0030259 prot_Q6NUI2 [extracellular] + pmet_HMR_0520 [cytosol] → 1-acylglycerol-3P-hexacosa [cytosol] + CoA [cytosol]
   Genes: GPAT2